One subsystem of The Consensus Genome-Scale Metabolic Model of Yeast (hongzhonglu/digital_cell_course), a genome-scale metabolic model of Saccharomyces cerevisiae S288C: 32 reactions and 22 genes.

1. aspartate kinase, EC 2.7.2.4
   ATP + L-aspartate → 4-phospho-L-aspartate + ADP  (cytoplasm)
   Genes: HOM3
   Evidence: PMID 9315655

2. aspartate-semialdehyde dehydrogenase, EC 1.2.1.11
   4-phospho-L-aspartate + H+ + NADPH → L-aspartate 4-semialdehyde + NADP(+) + phosphate  (cytoplasm)
   Genes: HOM2
   Evidence: PMID 2570346

3. homoserine dehydrogenase (NADH), EC 1.1.1.3
   H+ + L-aspartate 4-semialdehyde + NADH → L-homoserine + NAD  (cytoplasm)
   Genes: HOM6
   Evidence: PMID 8500624, 11341914

4. homoserine kinase, EC 2.7.1.39
   ATP + L-homoserine → ADP + H+ + O-phospho-L-homoserine  (cytoplasm)
   Genes: THR1
   Evidence: PMID 8973190

5. threonine synthase, EC 4.2.3.1
   H2O + O-phospho-L-homoserine → L-threonine + phosphate  (cytoplasm)
   Genes: THR4
   Evidence: PMID 8082795

6. L-threonine deaminase, EC 4.3.1.17, 4.3.1.19
   L-threonine → 2-oxobutanoate + ammonium  (cytoplasm)
   Genes: CHA1
   Evidence: PMID 1628804

7. threonine aldolase, EC 4.1.2.48
   L-threonine → acetaldehyde + L-glycine  (cytoplasm)
   Genes: GLY1
   Evidence: PMID 9151955

8. glycine hydroxymethyltransferase, EC 2.1.2.1
   L-serine + THF ⇌ 5,10-methylenetetrahydrofolate + H2O + L-glycine  (cytoplasm)
   Genes: SHM2
   Evidence: PMID 8852837
   Note: alternative MetaNetX ID MNXR124474 (PR #220)

9. homoserine dehydrogenase (NADP), EC 1.1.1.3
   H+ + L-aspartate 4-semialdehyde + NADPH → L-homoserine + NADP(+)  (cytoplasm)
   Genes: HOM6
   Evidence: PMID 8500624

10. L-allo-threonine dehydrogenase, EC 1.1.1.381
   L-allothreonine + NADP(+) ⇌ H+ + L-2-amino-3-oxobutanoate + NADPH  (cytoplasm)
   Genes: ORA1
   Evidence: PMID 12535615

11. glycine C-acetyltransferase
   CoA + L-2-amino-3-oxobutanoate → acetyl-CoA + L-glycine  (cytoplasm)
   Evidence: PMID 3086094

12. L-2-amino-3-oxobutanoate decarboxylation (spontaneous)
   H+ + L-2-amino-3-oxobutanoate → aminoacetone + CO2  (cytoplasm)

13. Aminoacetone:oxygen oxidoreductase(deaminating)(flavin-containing)
   aminoacetone + H2O + oxygen → ammonium + hydrogen peroxide + methylglyoxal  (cytoplasm)
   Evidence: PMID 3086094

14. L-serine dehydrogenase, EC 1.1.1.381
   L-serine + NADP(+) → H+ + L-alpha-formylglycine + NADPH  (cytoplasm)
   Genes: ORA1
   Evidence: PMID 12535615

15. glycine hydroxymethyltransferase, EC 2.1.2.1
   L-serine + THF ⇌ 5,10-methylenetetrahydrofolate + H2O + L-glycine  (mitochondrion)
   Genes: SHM1
   Evidence: PMID 22672422, 8852837
   Note: alternative MetaNetX ID MNXR124474 (PR #220)

16. glycine cleavage system, EC 1.4.4.2, 1.8.1.4, 2.1.2.10
   L-glycine + NAD + THF → 5,10-methylenetetrahydrofolate + ammonium + CO2 + NADH  (mitochondrion)
   Genes: GCV3 and GCV1 and LPD1 and GCV2

17. glycine-cleavage complex (lipoamide), EC 1.4.4.2, 1.8.1.4, 2.1.2.10
   H+ + L-glycine + lipoamide → CO2 + S(8)-aminomethyldihydrolipoamide  (mitochondrion)
   Genes: GCV3 and GCV1 and LPD1 and GCV2

18. glycine-cleavage system (lipoamide), EC 1.4.4.2, 1.8.1.4, 2.1.2.10
   S(8)-aminomethyldihydrolipoamide + THF → 5,10-methylenetetrahydrofolate + ammonium + dihydrolipoamide  (mitochondrion)
   Genes: GCV3 and GCV1 and LPD1 and GCV2

19. glycine-cleavage complex (lipoamide), EC 1.2.4.2, 1.4.4.2, 1.8.1.4, 2.1.2.10, 2.3.1.61
   dihydrolipoamide + NAD → H+ + lipoamide + NADH  (mitochondrion)
   Genes: (GCV3 and GCV1 and LPD1 and GCV2) or (KGD2 and LPD1 and KGD1)

20. glycine-cleavage complex (lipoylprotein), EC 1.4.4.2, 1.8.1.4, 2.1.2.10
   L-glycine + lipoylprotein → CO2 + S(8)-aminomethyldihydrolipoylprotein  (mitochondrion)
   Genes: GCV3 and GCV1 and LPD1 and GCV2
   Note: model.S(606,395) curated (PR #222)

21. glycine-cleavage complex (lipoylprotein), EC 1.4.4.2, 1.8.1.4, 2.1.2.10
   H+ + S(8)-aminomethyldihydrolipoylprotein + THF → 5,10-methylenetetrahydrofolate + ammonium + dihydrolipoylprotein  (mitochondrion)
   Genes: GCV3 and GCV1 and LPD1 and GCV2
   Note: MetaNetX ID curated (PR #220) | KEGG ID curated (PR #220) | model.S(606,396) curated (PR #222)

22. glycine-cleavage complex (lipoylprotein), EC 1.4.4.2, 1.8.1.4, 2.1.2.10
   dihydrolipoylprotein + NAD → H+ + lipoylprotein + NADH  (mitochondrion)
   Genes: GCV3 and GCV1 and LPD1 and GCV2

23. L-allo-threonine aldolase, EC 4.1.2.48
   L-allothreonine → acetaldehyde + L-glycine  (cytoplasm)
   Genes: GLY1
   Evidence: PMID 9151955

24. L-threonine deaminase, EC 4.3.1.19
   L-threonine → 2-oxobutanoate + ammonium  (mitochondrion)
   Genes: ILV1
   Evidence: PMID 3289762

25. phosphoglycerate dehydrogenase, EC 1.1.1.399, 1.1.1.95
   3-phosphonato-D-glycerate(3-) + NAD → 3-phospho-hydroxypyruvate + H+ + NADH  (cytoplasm)
   Genes: SER3 or SER33
   Evidence: PMID 12525494

26. phosphoserine transaminase, EC 2.6.1.52
   3-phospho-hydroxypyruvate + L-glutamate → 2-oxoglutarate + 3-phospho-serine  (cytoplasm)
   Genes: SER1
   Evidence: PMID 8017107

27. phosphoglycerate dehydrogenase, EC 1.1.1.95
   NAD + 2-hydroxyglutarate ⇌ 2-oxoglutarate + H+ + NADH  (cytoplasm)
   Genes: SER33 or SER3
   Note: metabolites observed in metabolomics data (PR #156)

28. phosphoserine phosphatase (L-serine), EC 3.1.3.3
   3-phospho-serine + H2O → L-serine + phosphate  (cytoplasm)
   Genes: SER2
   Evidence: PMID 1326413

29. cystathionine beta-synthase, EC 4.2.1.22
   L-homocysteine + L-serine → H2O + L-cystathionine  (cytoplasm)
   Genes: CYS4
   Evidence: PMID 10766767

30. L-serine deaminase, EC 4.3.1.17, 4.3.1.19
   L-serine → ammonium + pyruvate  (cytoplasm)
   Genes: CHA1
   Evidence: PMID 2194168

31. acid phosphatase / phosphotransferase, EC 3.1.3.-
   H2O + O-phospho-L-threonine → L-threonine + phosphate  (cytoplasm)
   Note: added after the Biolog update (PR #149); rhea:30579;O-phospho-L-threonine_P Source

32. D-O-Phosphoserine phosphohydrolase, EC 3.1.3.3
   H2O + O-phosphonatooxy-D-serine(2-) ⇌ phosphate + D-Serine  (cytoplasm)
   Note: added after the Biolog update (PR #149); rhea:24873;O-phosphonatooxy-D-serine(2-)_P Source

Genes: HOM3, HOM2, CYS4, GCV3, GCV1, LPD1, GCV2, SHM2, SHM1, KGD2, KGD1, HOM6, THR1, GLY1, ORA1, CHA1, ILV1, SER3, SER33, SER2, SER1, THR4

Subsystem: Glycine, serine and threonine metabolism